Lysine degradation in Pseudomonas putida KT2440
Subsystem of RA5 (SystemsBioinformatics/pub-data), a genome-scale metabolic model of Pseudomonas putida KT2440. It holds 12 reactions and 23 genes.

reaction | equation | compartment | EC | gene rule | PMID
R00448: L-lysine,NADPH:oxygen oxidoreductase (6-hydroxylating) | NADPH + Oxygen + L-Lysine + H+ <=> H2O + NADP+ + N6-Hydroxy-L-lysine | system | 1.14.13.59 | PP_3796 | -
R03168: Acetyl-CoA:N6-hydroxy-L-lysine 6-acetyltransferase | Acetyl-CoA + N6-Hydroxy-L-lysine <=> CoA + N6-Acetyl-N6-hydroxy-L-lysine | system | 2.3.1.102 | PP_4245 | -
R01171: butanoyl-CoA:NAD+ trans-2-oxidoreductase | NAD+ + Butanoyl-CoA <=> NADH + H+ + Crotonoyl-CoA | system | 1.3.1.44 | PP_4635 | -
R02488: glutaryl-CoA:electron-transfer flavoprotein 2,3-oxidoreductase (decarboxylating) | Glutaryl-CoA + Electron-transferring flavoprotein <=> CO2 + Crotonoyl-CoA + Reduced electron-transferring flavoprotein | system | 1.3.8.6 | PP_0158 | -
R01940: 2-Oxoadipate:lipoamde 2-oxidoreductase(decarboxylating and acceptor-succinylating) | 2-Oxoadipate + Enzyme N6-(lipoyl)lysine <=> CO2 + [Dihydrolipoyllysine-residue succinyltransferase] S-glutaryldihydrolipoyllysine | system | 1.2.4.2 | PP_4189 | -
R02571: Glutaryl-CoA:dihydrolipoamide S-succinyltransferase | Glutaryl-CoA + Enzyme N6-(dihydrolipoyl)lysine <=> CoA + [Dihydrolipoyllysine-residue succinyltransferase] S-glutaryldihydrolipoyllysine | system | 2.3.1.61 | PP_4188 | -
R02203: L-pipecolate:NADP+ 2-oxidoreductase | NADP+ + L-Pipecolate <=> NADPH + H+ + Delta1-Piperideine-2-carboxylate | system | 1.5.1.1, 1.5.1.21 | PP_3591 | -
R02274: 5-Aminopentanoate:2-oxoglutarate aminotransferase | 2-Oxoglutarate + 5-Aminopentanoate <=> L-Glutamate + 5-Oxopentanoate | system | 2.6.1.48 | PP_0214 or PP_4108 | -
R02401: glutarate-semialdehyde:NAD+ oxidoreductase | H2O + NAD+ + 5-Oxopentanoate <=> NADH + H+ + Glutarate | system | 1.2.1.20 | PP_3646 or PP_1948 or PP_0213 or PP_4422 or PP_5372 or PP_2694 or PP_0665 or PP_5258 or PP_2488 | -
R03283: 4-Trimethylammoniobutanal:NAD+ 1-oxidoreductase; | H2O + NAD+ + 4-Trimethylammoniobutanal => NADH + H+ + 4-Trimethylammoniobutanoate | system | 1.2.1.3, 1.2.1.47 | PP_2487 or PP_3646 or PP_1948 or PP_0708 or PP_5372 or PP_2694 or PP_5120 or PP_5258 | -
R10564: (5S)-5-amino-3-oxohexanoate:acetyl-CoA ethylamine transferase | Acetyl-CoA + (S)-5-Amino-3-oxohexanoic acid => Acetoacetate + L-3-Aminobutyryl-CoA | system | 2.3.1.247 | PP_0303 | -
R01365: Butanoyl-CoA:acetoacetate CoA-transferase | Butanoyl-CoA + Acetoacetate => Butanoic acid + Acetoacetyl-CoA | system | 2.8.3.9 | PP_3123 | -

Genes: PP_3796, PP_4635, PP_3123, PP_4189, PP_3591, PP_0214, PP_4108, PP_3646, PP_1948, PP_0213, PP_4422, PP_5372, PP_2694, PP_0665, PP_5258, PP_2488, PP_0158, PP_4188, PP_4245, PP_2487, PP_0708, PP_5120, PP_0303